# Chlorocyclohexane and chlorobenzene degradation - Serratia sp. FS14
KEGG pathway serf00361
Organism: Serratia sp. FS14 (Prokaryotes > Bacteria > Enterobacteria > Serratia)
Genes are placed on KEGG's reference pathway by orthology. The organism may not use every step.
Class: Metabolism > Xenobiotics biodegradation and metabolism

Reactions:
2,5-Dichloro-carboxymethylenebut-2-en-4-olide => 2,5-Dichloro-4-oxohex-2-enedioate. 2,5-Dichloro-carboxymethylenebut-2-en-4-olide + H2O <=> 2,5-Dichloro-4-oxohex-2-enedioate (R06835, EC 3.1.1.45). Catalysed by carboxymethylenebutenolidase: L085_05600.
cis-2-Chloro-4-carboxymethylenebut-2-en-1,4-olide => 2-Chloromaleylacetate. cis-2-Chloro-4-carboxymethylenebut-2-en-1,4-olide + H2O <=> 2-Chloromaleylacetate (R05511, EC 3.1.1.45). Catalysed by carboxymethylenebutenolidase: L085_05600.
trans-4-Carboxymethylenebut-2-en-4-olide => 2-Maleylacetate. trans-4-Carboxymethylenebut-2-en-4-olide + H2O <=> 2-Maleylacetate (R06838, EC 3.1.1.45). Catalysed by carboxymethylenebutenolidase: L085_05600.
cis-4-Carboxymethylenebut-2-en-4-olide => 2-Maleylacetate. cis-4-Carboxymethylenebut-2-en-4-olide + H2O <=> 2-Maleylacetate (R03893, EC 3.1.1.45). Catalysed by carboxymethylenebutenolidase: L085_05600.
Protoanemonin => cis-Acetylacrylate. Protoanemonin + H2O <=> cis-Acetylacrylate (R05510, EC 3.1.1.45). Catalysed by carboxymethylenebutenolidase: L085_05600.
2,3,5-Trichlorodienelactone => 2,3,5-Trichloromaleylacetate. 2,3,5-Trichlorodienelactone + H2O <=> 2,3,5-Trichloromaleylacetate (R09136, EC 3.1.1.45). Catalysed by carboxymethylenebutenolidase: L085_05600.
